One subsystem of SRR9205655.asm1 (Gibbons-Lab/2021_microbiome_course_data), a genome-scale metabolic model of an organism or community that the file does not name: 5 reactions.
The model file names no subsystems; reactions are grouped by the subsystem or pathway that their identifiers have in BiGG, VMH, KEGG or MetaCyc, so a group may be only a fragment of its pathway.

- 3-Dehydroshikimate => 3,4-Dihydroxybenzoate + H2O in the cytosol. Dehydroshikimate dehydratase (EC 4.2.1.118), no gene assigned.
- 3,4-Dihydroxybenzoate + O2 => Cis,cis-Butadiene-1,2,4-tricarboxylate + 2 H+ in the cytosol. Protocatechuate 3 4 dioxygenase (EC 1.13.11.3), no gene assigned.
- Cis,cis-Butadiene-1,2,4-tricarboxylate + H+ => 4-Carboxymuconolactone in the cytosol. 3 carboxy cis cis muconate cycloisomerase (EC 5.5.1.2), no gene assigned.
- 5-Oxo-4,5-dihydrofuran-2-acetate + H2O => 3-Oxoadipate + H+ in the cytosol. 3-oxoadipate enol-lactone hydrolase (EC 3.1.1.24), no gene assigned.
- 3-Oxoadipate + Succinyl-CoA => 3-Oxoadipyl-CoA + Succinate in the cytosol. 3-oxoadipate CoA-transferase (EC 2.8.3.6), no gene assigned.

Subsystem: Aromatic Compounds Degradation, B Ketoadipate pathway